One subsystem of Path2Models BMID000000140542, a genome-scale metabolic model of Bacillus atrophaeus (strain 1942): 5 reactions and 8 genes.
The model assigns no subsystems; reactions are grouped by the KEGG pathway of their KEGG reaction, so a group may be only a fragment of its pathway. Arrows are two-way because the pipeline did not curate directions.

- (R)-3-hydroxybutanoate + NAD(+) <=> H(+) + NADH(2-) + acetoacetate in the intracellular. (R)-3-Hydroxybutanoate:NAD+ oxidoreductase (EC 1.1.1.30), encoded by BATR1942_17505 or MetaCyc_GHTA_3516_MONOMER.
- acetoacetate + acetyl-CoA(4-) <=> (3S)-3-hydroxy-3-methylglutaryl-CoA(5-) in the intracellular. (S)-3-hydroxy-3-methylglutaryl-CoA acetoacetate-lyase (acetyl-CoA-forming) (EC 4.1.3.4), encoded by BATR1942_07165 or MetaCyc_GHTA_1450_MONOMER.
- H(+) + acetoacetate <=> CO(2) + acetone in the intracellular. Acetoacetate carboxy-lyase (acetone-forming) (EC 4.1.1.4), encoded by BATR1942_11245.
- acetoacetate + succinyl-CoA(5-) <=> acetoacetyl-CoA(4-) + succinate(2-) in the intracellular. succinyl-CoA:acetoacetate CoA-transferase (EC 2.8.3.5), encoded by BATR1942_17510 or BATR1942_17515.
- CoA + acetoacetyl-CoA(4-) <=> 2 acetyl-CoA(4-) in the intracellular. Acetyl-CoA:acetyl-CoA C-acetyltransferase (EC 2.3.1.16, 2.3.1.9), encoded by BATR1942_10390.

Subsystem: Synthesis and degradation of ketone bodies